One subsystem of AGORA2 Acinetobacter baumannii NIPH 1734, a genome-scale metabolic model of Acinetobacter baumannii NIPH 1734, version 2.01: 7 reactions and 11 genes.

1. (5-Glutamyl)-peptide:amino-acid 5-glutamyltransferase, EC 2.3.2.2
   L-3-Cyanoalanine + L-glutamate + H+ ⇌ gamma-Glutamyl-beta-cyanoalanine + H2O  (cytosol)
   Genes: F976_RS18425

2. (5-Glutamyl)-peptide:amino-acid 5-glutamyltransferase, EC 2.3.2.2
   L-3-Cyanoalanine + L-glutamate + 2 H+ → gamma-Glutamyl-3-aminopropiononitrile + CO2 + H2O  (cytosol)
   Genes: F976_RS18425

3. Alanyl Aminopeptidase (Cys-Gly), EC 3.4.11.1, 3.4.11.2, 3.4.11.23, 3.4.13.-, 3.4.13.18
   L-cysteinylglycine + H2O → L-cysteine + Glycine  (cytosol)
   Genes: (F976_RS12735 or F976_RS10400) or F976_RS21385 or (F976_RS10240 or F976_RS11585) or F976_RS10665

4. Gamma-Glutamylcysteine Synthetase, EC 6.3.2.2
   ATP + L-cysteine + L-glutamate → ADP + gamma-L-Glutamyl-L-cysteine + H+ + phosphate  (cytosol)
   Genes: F976_RS05080

5. Glutathione Synthetase, EC 6.3.2.3
   ATP + gamma-L-Glutamyl-L-cysteine + Glycine → ADP + Reduced glutathione + H+ + phosphate  (cytosol)
   Genes: F976_RS05220

6. Glutathione Peroxidase, EC 1.11.1.9
   2 Reduced glutathione + Hydrogen peroxide → Oxidized glutathione + 2 H2O  (cytosol)
   Genes: F976_RS15270 or F976_RS21700

7. Gamma-glutamyltransferase, EC 2.3.2.2
   L-cysteinylglycine + L-glutamate → Reduced glutathione + H2O  (cytosol)
   Genes: F976_RS18425

Genes: F976_RS18425, F976_RS12735, F976_RS10400, F976_RS21385, F976_RS10240, F976_RS11585, F976_RS10665, F976_RS05080, F976_RS15270, F976_RS21700, F976_RS05220

Subsystem: Glutathione metabolism